pentose phosphate pathway (non-oxidative branch) II in Faecalibacterium taiwanense
Subsystem of faecalibacterium_taiwanense (brovolia/bacmodel), a genome-scale metabolic model of Faecalibacterium taiwanense. It holds 6 reactions and 5 genes.

1. diphosphate:D-fructose-6-phosphate 1-phosphotransferase, EC 2.7.1.90
   PPi + D-fructose-6-phosphate => Phosphate + H+ + D-fructose-1,6-bisphosphate  (cytosol)
   Genes: scaffold2_size492260_191 or scaffold2_size492260_192 or scaffold3_size318724_115 or scaffold6_size222276_145

2. D-fructose-1,6-bisphosphate D-glyceraldehyde-3-phosphate-lyase (glycerone-phosphate-forming), EC 4.1.2.13
   D-fructose-1,6-bisphosphate <=> Glycerone-phosphate + Glyceraldehyde3-phosphate  (cytosol)
   Genes: scaffold6_size222276_4

3. Sedoheptulose 1,7-bisphosphate D-glyceraldehyde-3-phosphate-lyase, EC 4.1.2.13
   Sedoheptulose 1,7-bisphosphate <=> Glycerone-phosphate + D-Erythrose4-phosphate  (cytosol)
   Genes: scaffold6_size222276_4

4. D-Fructose 1-phosphate D-glyceraldehyde-3-phosphate-lyase, EC 4.1.2.13
   D-fructose-1-phosphate <=> Glycerone-phosphate + D-Glyceraldehyde  (cytosol)
   Genes: scaffold6_size222276_4

5. beta-D-fructose-1,6-bisphosphate D-glyceraldehyde-3-phosphate-lyase (glycerone-phosphate-forming), EC 4.1.2.13
   1,6-di-O-phosphonato-beta-D-fructofuranose <=> Glycerone-phosphate + Glyceraldehyde3-phosphate  (cytosol)
   Genes: scaffold6_size222276_4

6. diphosphate:beta-D-fructose-6-phosphate 1-phosphotransferase, EC 2.7.1.90
   PPi + 6-O-phosphonato-beta-D-fructofuranose => Phosphate + H+ + 1,6-di-O-phosphonato-beta-D-fructofuranose  (cytosol)
   Genes: scaffold2_size492260_191 or scaffold2_size492260_192 or scaffold3_size318724_115 or scaffold6_size222276_145